# Cardiolipin Biosynthesis CL(10:0/i-17:0/i-19:0/i-21:0) (SMP0256427, PW258204)

Organism: Mus musculus
Category: Metabolite Pathway / Metabolic
Propagated by homology from PW183723

## Description
Cardiolipin (CL) is an important component of the inner mitochondrial membrane where it constitutes about 20% of the total lipid composition. It is essential for the optimal function of numerous enzymes that are involved in mitochondrial energy metabolism (Wikipedia). Cardiolipin biosynthesis occurs mainly in the mitochondria, but there also exists an alternative synthesis route for CDP-diacylglycerol that takes place in the endoplasmic reticulum. This second route may supplement this pathway. All membrane-localized enzymes are coloured dark green in the image. First, dihydroxyacetone phosphate (or glycerone phosphate) from glycolysis is used by the cytosolic enzyme glycerol-3-phosphate dehydrogenase [NAD(+)] to synthesize sn-glycerol 3-phosphate. Second, the mitochondrial outer membrane enzyme glycerol-3-phosphate acyltransferase esterifies an acyl-group to the sn-1 position of sn-glycerol 3-phosphate to form 1-acyl-sn-glycerol 3-phosphate (lysophosphatidic acid or LPA). Third, the enzyme 1-acyl-sn-glycerol-3-phosphate acyltransferase converts LPA into phosphatidic acid (PA or 1,2-diacyl-sn-glycerol 3-phosphate) by esterifying an acyl-group to the sn-2 position of the glycerol backbone. PA is then transferred to the inner mitochondrial membrane to continue cardiolipin synthesis. Fourth, magnesium-dependent phosphatidate cytidylyltransferase catalyzes the conversion of PA into CDP-diacylglycerol. Fifth, CDP-diacylglycerol--glycerol-3-phosphate 3-phosphatidyltransferase synthesizes phosphatidylglycerophosphate (PGP). Sixth, phosphatidylglycerophosphatase and protein-tyrosine phosphatase dephosphorylates PGP to form phosphatidylglycerol (PG). Last, cardiolipin synthase catalyzes the synthesis of cardiolipin by transferring a phosphatidyl group from a second CDP-diacylglycerol to PG. It requires a divalent metal cation cofactor.

## Reactions among these elements
1. Dihydroxyacetone phosphate + NADH => Glycerol 3-phosphate + NAD; catalyst: Glycerol-3-phosphate dehydrogenase [NAD(+)], cytoplasmic (Gpd1)
2. Decanoyl-CoA + Glycerol 3-phosphate => Coenzyme A + LysoPA(10:0/0:0); catalyst: Glycerol-3-phosphate acyltransferase (Gpam), glycerol-3-phosphate acyltransferase
3. LysoPA(10:0/0:0) + Isoheptadecanoyl-CoA => Coenzyme A + PA(10:0/i-17:0); catalyst: 1-Acyl-sn-glycerol-3-phosphate acyltransferase epsilon

## Proteins
Glycerol-3-phosphate dehydrogenase [NAD(+)], cytoplasmic (Gpd1, P13707); Glycerol-3-phosphate dehydrogenase [NAD(+)], cytoplasmic (Gpd1, Q5DTS5); 1-Acyl-sn-glycerol-3-phosphate acyltransferase epsilon (Agpat5, Q9D1E8); 1-acyl-sn-glycerol-3-phosphate acyltransferase epsilon (Agpat5, Q8CGN6); Phosphatidate cytidylyltransferase 2 (Cds2, Q99L43); Phosphatidate cytidylyltransferase 2 (Cds2, Q6NSU1); CDP-diacylglycerol--glycerol-3-phosphate 3-phosphatidyltransferase, mitochondrial (Pgs1, Q8BHF7); CDP-diacylglycerol--glycerol-3-phosphate 3-phosphatidyltransferase, mitochondrial (Pgs1, Q8R4R7); Phosphatidylglycerophosphatase and protein-tyrosine phosphatase 1 (Ptpmt1, Q66GT5); Phosphatidylglycerophosphatase and protein-tyrosine phosphatase 1 (Ptpmt1, Q9D622); Glycerol-3-phosphate acyltransferase; Cardiolipin synthase

## Genes in the diagram
Gpam, Crls1

## Metabolites
CDP-DG(i-19:0/i-21:0); Coenzyme A; Cytidine monophosphate; Cytidine triphosphate; Decanoyl-CoA; Dihydroxyacetone phosphate; Glycerol 3-phosphate; Hydrogen Ion; Isoheptadecanoyl-CoA; LysoPA(10:0/0:0); NAD; NADH; PA(10:0/i-17:0); PG(16:0/16:0); Phosphate; Pyrophosphate; Water

## References
PMID 3027100, PMID 3755721, PMID 3015943, PMID 1721057, PMID 16682971, PMID 16141072